One subsystem of BiGGr 562_58460, a genome-scale metabolic model of Escherichia coli (genome 562.58460): 12 reactions and 20 genes.
The model file names no subsystems; reactions are grouped by the subsystem or pathway that their identifiers have in BiGG, VMH, KEGG or MetaCyc, so a group may be only a fragment of its pathway.

1. Sulfate adenyltransferase, EC 2.7.7.4
   ATP(4-) + GTP(4-) + H2O + sulfate -> 5'-adenylyl sulfate(2-) + GDP(3-) + phosphate + diphosphate(3-)  (cytosol)
   Genes: OEPKEBMM_00953 and OEPKEBMM_00954

2. adenylyl-sulfate kinase, EC 2.7.1.25
   5'-adenylyl sulfate(2-) + ATP(4-) -> ADP(3-) + hydron + 3'-phosphonato-5'-adenylyl sulfate(4-)  (cytosol)
   Genes: OEPKEBMM_00955
   Rhea 24152

3. sulfite reductase (NADPH2), EC 1.8.1.2
   5 hydron + 3 NADPH(4-) + sulfite -> 3 H2O + hydrogen sulfide + 3 NADP(3-)  (cytosol)
   Genes: OEPKEBMM_00941 and OEPKEBMM_00942

4. cysteine synthase, EC 2.5.1.47, 2.5.1.65
   O-acetyl-L-serine + hydrogen sulfide -> acetate + L-cysteine zwitterion + hydron  (cytosol)
   Genes: OEPKEBMM_01254 or OEPKEBMM_01260
   Rhea 14829

5. Cysteine Desulfhydrase, EC 4.4.1.1, 4.4.1.28, 4.4.1.8
   L-cysteine zwitterion + H2O -> hydrogen sulfide + ammonium + pyruvate  (cytosol)
   Genes: OEPKEBMM_00712 or OEPKEBMM_04448
   Rhea 24931

6. cysteine transaminase irreversible, EC 2.6.1.1, 2.6.1.3
   2-oxoglutarate(2-) + L-cysteine zwitterion -> L-glutamate(1-) + 3-mercaptopyruvate  (cytosol)
   Genes: OEPKEBMM_02787
   Rhea 17441

7. 3-mercaptopyruvate sulfurtransferase, EC 2.8.1.2
   hydrogen cyanide + 3-mercaptopyruvate -> hydron + pyruvate + thiocyanate  (cytosol)
   Genes: OEPKEBMM_01153

8. L-cysteine sulfinic acid desulfurase, EC 4.1.1.12, 4.4.1.1
   3-sulfinato-L-alaninate(2-) + 2 hydron -> L-alanine + sulfur dioxide  (cytosol)
   Genes: OEPKEBMM_00896 or OEPKEBMM_02024

9. serine O-acetyltransferase, EC 2.3.1.30
   acetyl-CoA(4-) + L-serine <-> O-acetyl-L-serine + coenzyme A(4-)  (cytosol)
   Genes: OEPKEBMM_00104
   Rhea 24560

10. 3',5'-bisphosphate nucleotidase, EC 3.1.3.7, 3.1.3.97
   H2O + adenosine 3',5'-bismonophosphate(4-) -> adenosine 5'-monophosphate(2-) + phosphate  (cytosol)
   Genes: OEPKEBMM_03916
   Rhea 10040

11. alanyl aminopeptidase (cys-gly), EC 3.4.11.1, 3.4.11.2, 3.4.11.23
   L-cysteinylglycine zwitterion + H2O -> L-cysteine zwitterion + glycine  (cytosol)
   Genes: OEPKEBMM_02783 or OEPKEBMM_03878 or OEPKEBMM_01151 or OEPKEBMM_03527
   Rhea 28783

12. D-cysteine desulfhydrase, EC 4.4.1.15
   D-cysteine zwitterion + H2O -> hydrogen sulfide + ammonium + pyruvate  (cytosol)
   Genes: OEPKEBMM_01758
   Rhea 11268

Genes: OEPKEBMM_00712, OEPKEBMM_04448, OEPKEBMM_00953, OEPKEBMM_00954, OEPKEBMM_00104, OEPKEBMM_01254, OEPKEBMM_01260, OEPKEBMM_03916, OEPKEBMM_00941, OEPKEBMM_00942, OEPKEBMM_00955, OEPKEBMM_01153, OEPKEBMM_02783, OEPKEBMM_03878, OEPKEBMM_01151, OEPKEBMM_03527, OEPKEBMM_00896, OEPKEBMM_02024, OEPKEBMM_01758, OEPKEBMM_02787

Subsystem: Cysteine Metabolism